Cardiolipin Biosynthesis CL(a-13:0/18:2(9Z,11Z)/i-21:0/a-21:0) (SMP0043594, PW044498)

Organism: Homo sapiens
Category: Disease

Summary
Cardiolipin (CL) is an important component of the inner mitochondrial membrane where it constitutes about 20% of the total lipid composition. It is essential for the optimal function of numerous enzymes that are involved in mitochondrial energy metabolism. (Wikipedia) Cardiolipin biosynthesis occurs mainly in the mitochondria, but there also exists an alternative synthesis route for CDP-diacylglycerol that takes place in the endoplasmic reticulum. This second route may supplement this pathway. All membrane-localized enzymes are coloured dark green in the image. First, dihydroxyacetone phosphate (or glycerone phosphate) from glycolysis is used by the cytosolic enzyme glycerol-3-phosphate dehydrogenase [NAD(+)] to synthesize sn-glycerol 3-phosphate. Second, the mitochondrial outer membrane enzyme glycerol-3-phosphate acyltransferase esterifies an acyl-group to the sn-1 position of sn-glycerol 3-phosphate to form 1-acyl-sn-glycerol 3-phosphate (lysophosphatidic acid or LPA). Third, the enzyme 1-acyl-sn-glycerol-3-phosphate acyltransferase converts LPA into phosphatidic acid (PA or 1,2-diacyl-sn-glycerol 3-phosphate) by esterifying an acyl-group to the sn-2 position of the glycerol backbone. PA is then transferred to the inner mitochondrial membrane to continue cardiolipin synthesis. Fourth, magnesium-dependent phosphatidate cytidylyltransferase catalyzes the conversion of PA into CDP-diacylglycerol. Fifth, CDP-diacylglycerol--glycerol-3-phosphate 3-phosphatidyltransferase synthesizes phosphatidylglycerophosphate (PGP). Sixth, phosphatidylglycerophosphatase and protein-tyrosine phosphatase dephosphorylates PGP to form phosphatidylglycerol (PG). Last, cardiolipin synthase catalyzes the synthesis of cardiolipin by transferring a phosphatidyl group from a second CDP-diacylglycerol to PG. It requires a divalent metal cation cofactor. Newly synthesized cardiolipins undergo remodeling, a process carried out by the enzyme tafazzin. A mutated tafazzin gene disrupts this post-synthetic remodeling and causes Barth syndrome (BTHS), an X-linked human disease (PMID: 16973164). BTHS patients seem to lack acyl specificity and consequently, many potential cardiolipin species can exist (PMID: 16226238).

Reactions
1. NADH + Dihydroxyacetone phosphate + Hydrogen Ion => NAD + Glycerol 3-phosphate; catalyst: Glycerol-3-phosphate dehydrogenase [NAD(+)], cytoplasmic (GPD1)
2. Anteisotridecanoyl-CoA + Glycerol 3-phosphate => Coenzyme A + LPA(a-13:0/0:0); catalyst: Glycerol-3-phosphate acyltransferase 1, mitochondrial (GPAM)
3. LPA(a-13:0/0:0) + (9Z,11Z)-Octadecadienoyl-CoA => Coenzyme A + PA(a-13:0/18:2(9Z,11Z)); catalyst: 1-acyl-sn-glycerol-3-phosphate acyltransferase epsilon (AGPAT5)
4. Cytidine triphosphate + PA(a-13:0/18:2(9Z,11Z)) => CDP-DG(a-13:0/18:2(9Z,11Z)) + Pyrophosphate; catalyst: Phosphatidate cytidylyltransferase 2 (CDS2); EC 2.7.7.41
5. CDP-DG(a-13:0/18:2(9Z,11Z)) + Glycerol 3-phosphate => Cytidine monophosphate + PGP(a-13:0/18:2(9Z,11Z)); catalyst: CDP-diacylglycerol--glycerol-3-phosphate 3-phosphatidyltransferase, mitochondrial (PGS1); EC 2.7.8.5
6. Water + PGP(a-13:0/18:2(9Z,11Z)) => PG(a-13:0/18:2(9Z,11Z)) + Phosphate; catalyst: Phosphatidylglycerophosphatase and protein-tyrosine phosphatase 1 (PTPMT1)
7. CDP-DG(i-21:0/a-21:0) + PG(a-13:0/18:2(9Z,11Z)) => Cytidine monophosphate + CL(a-13:0/18:2(9Z,11Z)/i-21:0/a-21:0); catalyst: Cardiolipin synthase (CRLS1)

Linked pathways
Glycolysis via Dihydroxyacetone phosphate

Proteins
Phosphatidate cytidylyltransferase 2 (CDS2, O95674); Cardiolipin synthase (CRLS1, Q9UJA2); CDP-diacylglycerol--glycerol-3-phosphate 3-phosphatidyltransferase, mitochondrial (PGS1, Q32NB8); Glycerol-3-phosphate acyltransferase 1, mitochondrial (GPAM, Q9HCL2); Glycerol-3-phosphate dehydrogenase [NAD(+)], cytoplasmic (GPD1, P21695); Phosphatidylglycerophosphatase and protein-tyrosine phosphatase 1 (PTPMT1, Q8WUK0); 1-acyl-sn-glycerol-3-phosphate acyltransferase epsilon (AGPAT5, Q9NUQ2)

Metabolites
(9Z,11Z)-Octadecadienoyl-CoA; Anteisotridecanoyl-CoA; CDP-DG(a-13:0/18:2(9Z,11Z)); CDP-DG(i-21:0/a-21:0); CL(a-13:0/18:2(9Z,11Z)/i-21:0/a-21:0); Coenzyme A; Cytidine monophosphate; Cytidine triphosphate; Dihydroxyacetone phosphate; Glycerol 3-phosphate; Hydrogen Ion; LPA(a-13:0/0:0); NAD; NADH; PA(a-13:0/18:2(9Z,11Z)); PG(a-13:0/18:2(9Z,11Z)); PGP(a-13:0/18:2(9Z,11Z)); Phosphate; Pyrophosphate; Water

References
PMID 16678169, PMID 21173190, PMID 22409430, PMID 18238778, PMID 16460752, PMID 24549054, PMID 7772607, PMID 14702039, PMID 17974005